Ascorbate and aldarate metabolism in Acinetobacter baumannii NIPH 615
Subsystem of AGORA2 Acinetobacter baumannii NIPH 615, a genome-scale metabolic model of Acinetobacter baumannii NIPH 615, version 2.01. It holds 5 reactions and 4 genes.

- L-Arabinonate ⇌ 2-Dehydro-3-deoxy-L-pentonate + H2O in the cytosol. L-Arabinonate hydro-lyase (EC 4.2.1.25), encoded by F978_RS12970. MetaNetX MNXR7632.
- D-Galactarate → 5-Dehydro-4-deoxy-D-glucarate + H2O in the cytosol. galactarate dehydratase (EC 4.2.1.42), encoded by F978_RS09400. MetaNetX MNXR2498.
- 5-Dehydro-4-deoxy-D-glucarate + H+ → 2,5-Dioxopentanoate + CO2 + H2O in the cytosol. 5-Dehydro-4-deoxy-D-glucarate hydro-lyase (decarboxylating), irreversible, encoded by F978_RS09415.
- D-glucarate(2-) → 5-Dehydro-4-deoxy-D-glucarate + H2O in the cytosol. glucarate dehydratase (EC 4.2.1.40), encoded by F978_RS09410. MetaNetX MNXR2675.
- D-glucarate(2-) → 2-Dehydro-3-deoxy-D-glucarate + H2O in the cytosol. D-glucarate hydro-lyase (EC 4.2.1.40), encoded by F978_RS09410. MetaNetX MNXR17798.